Organism: Cetobacterium somerae ATCC BAA-474
Category: Metabolite Pathway / Metabolic
Propagated by homology from SMP0653536

## Summary
The metabolism of 1-Acyl-sn-glycero-3-phosphoethanolamine compounds represents a tightly coordinated sequence of biosynthetic and degradative processes that connect lipid metabolism with central carbon pathways such as glycolysis. The pathway typically begins with the formation of glycerol 3-phosphate, generated through the NADPH-dependent reduction of dihydroxyacetone phosphate (DHAP) by glycerol-3-phosphate dehydrogenase, linking the lipid pathway to glycolytic intermediates. This glycerol 3-phosphate then serves as a foundational scaffold for phospholipid biosynthesis. In the first acylation step, glycerol-3-phosphate acyltransferase transfers an acyl group from a corresponding acyl-CoA (such as lauroyl-, myristoyl-, or palmitoyl-CoA) to the sn-1 position, producing a lysophosphatidic acid (LysoPA) species. A second acyl chain, typically unsaturated, is added at the sn-2 position by 1-acylglycerol-3-phosphate O-acyltransferase, forming a fully acylated phosphatidic acid (PA). This PA is then activated by CDP-diglyceride synthetase using cytidine triphosphate (CTP) to yield CDP-diacylglycerol (CDP-DG), a key intermediate in the biosynthesis of phospholipids. Through the action of phosphatidylserine synthase, L-serine is incorporated to form phosphatidylserine (PS), which is subsequently decarboxylated by phosphatidylserine decarboxylase to produce phosphatidylethanolamine (PE). This PE can then undergo N-acylation of its ethanolamine headgroup, catalyzed by phospholipase A1, which transfers an additional acyl group (often saturated) from an acyl-CoA to form 1-Acyl-sn-glycero-3-phosphoethanolamine (N-acyl-PE). At this point, the N-acyl-PE molecule may function as a membrane-associated signaling or structural lipid. However, it can also be routed back into central metabolism. Glycerophosphoryl diester phosphodiesterase hydrolyzes the compound to yield 1-acyl-sn-glycerol 3-phosphate, ethanolamine, and a proton. The liberated ethanolamine is further catabolized by ethanolamine ammonia-lyase, which converts it into acetaldehyde and ammonia. Acetaldehyde is then oxidized by acetaldehyde dehydrogenase in the presence of NAD⁺ and Coenzyme A to form acetyl-CoA, a core metabolic intermediate that feeds directly into the TCA cycle or glycolysis via the acetyl-CoA.

Pathway: 2-Acyl-sn-glycero-3-phosphoglycerol (N-C16:0) metabolism (SMP0693322)